AGORA2 Enterococcus faecium 9931110 4: Drug metabolism
Organism: Enterococcus faecium 9931110 4
4 reactions and 2 genes.

- Chloramphenicol + H+ + NADPH <=> H2O + NADP+ + Nitrosochloramphenicol in the cytosol. Chloramphenicol Microbiota nitroreduction, encoded by 1157441.3.1780.peg.
- Clonazepam + 3 H+ + 3 NADPH <=> 7-Aminoclonazepam + 2 H2O + 3 NADP+ in the cytosol. Clonazepam Microbiota nitroreduction, encoded by 1157441.3.1780.peg.
- Gemcitabine + H2O + H+ => 2,2-Difluorodeoxyuridine + Ammonium in the cytosol. Cytidine Deaminase (Gemcitabine), encoded by 1157441.3.49.peg.
- 3 H+ + 3 NADPH + Nitrazepam, Benzalin, Neozepam <=> 7-Amino Nitrozepam + 2 H2O + 3 NADP+ in the cytosol. Nitrazepam Microbiota nitroreduction, encoded by 1157441.3.1780.peg.